Lactobacillus helveticus strain 459_LHEL (Tjmoutinho/Lactobacillus): Primary bile acid biosynthesis
Organism: Lactobacillus helveticus
6 reactions and 2 genes.
The model file names no subsystems; reactions are grouped by the subsystem or pathway that their identifiers have in BiGG, VMH, KEGG or MetaCyc, so a group may be only a fragment of its pathway.

1. chenodeoxycholoyltaurine amidohydrolase, EC 3.5.1.24, 3.5.1.74
   H2O + Taurochenodeoxycholate <=> Taurine + Chenodiol  (cytosol)
   Genes: 1587_._24_._peg_._107

2. Taurocholate amidohydrolase, EC 3.5.1.24
   H2O + Taurocholate <=> Taurine + Cholate  (cytosol)
   Genes: 1587_._24_._peg_._107

3. Glycocholate amidohydrolase, EC 3.5.1.24
   H2O + Glycocholate <=> Glycine + Cholate  (cytosol)
   Genes: 1587_._24_._peg_._107

4. Glycochenodeoxycholate amidohydrolase, EC 3.5.1.24
   H2O + Glycochenodeoxycholate <=> Glycine + Chenodiol  (cytosol)
   Genes: 1587_._24_._peg_._107

5. 3alpha,7alpha,12alpha-trihydroxy-5beta-cholanoyl-CoA:propanoyl-CoA C-acyltransferase, EC 2.3.1.176
   Propionyl-CoA + Choloyl-CoA <=> CoA + 3alpha,7alpha,12alpha-Trihydroxy-5beta-24-oxocholestanoyl-CoA  (cytosol)
   Genes: 1587_._24_._peg_._1227

6. Propanoyl-CoA:acetyl-CoA C-acyltransferase, EC 2.3.1.176
   Propionyl-CoA + Chenodeoxycholoyl-CoA <=> CoA + 3alpha,7alpha-Dihydroxy-5beta-24-oxocholestanoyl-CoA  (cytosol)
   Genes: 1587_._24_._peg_._1227

Genes: 1587_._24_._peg_._107, 1587_._24_._peg_._1227